Steroid degradation - Alteromonas macleodii Balearic Sea AD45
KEGG pathway amb00984
Organism: Alteromonas macleodii Balearic Sea AD45 (Prokaryotes > Bacteria > other Gammaproteobacteria > Alteromonas)
Genes are placed on KEGG's reference pathway by orthology. The organism may not use every step.
Class: Metabolism > Xenobiotics biodegradation and metabolism

Reactions
  3-[(3aS,4S,5R,7aS)-5-Hydroxy-7a-methyl-1-oxooctahydro-1H-inden-4-yl]-3-oxopropanoyl-CoA => Acetyl-CoA + (3aS,4S,5R,7aS)-5-Hydroxy-7a-methyl-1-oxooctahydro-1H-indene-4-carboxyl-CoA. 3-[(3aS,4S,5R,7aS)-5-Hydroxy-7a-methyl-1-oxooctahydro-1H-inden-4-yl]-3-oxopropanoyl-CoA + CoA <=> (3aS,4S,5R,7aS)-5-Hydroxy-7a-methyl-1-oxooctahydro-1H-indene-4-carboxyl-CoA + Acetyl-CoA (R13479, EC 2.3.1.16). Catalysed by acetyl-CoA acyltransferase: fadA (AMBAS45_02600), fadI (AMBAS45_06010), AMBAS45_08580.
  9-Carboxy-6-methyl-3,7-dioxononanoyl-CoA => Acetyl-CoA + 7-Carboxy-4-methyl-5-oxoheptanoyl-CoA. 9-Carboxy-6-methyl-3,7-dioxononanoyl-CoA + CoA <=> 7-Carboxy-4-methyl-5-oxoheptanoyl-CoA + Acetyl-CoA (R13483, EC 2.3.1.16). Catalysed by acetyl-CoA acyltransferase: fadA, fadI, AMBAS45_08580.
  3,24-Dioxocholest-4-en-26-oyl-CoA => Propanoyl-CoA + 3-Oxochol-4-en-24-oyl-CoA. 3,24-Dioxocholest-4-en-26-oyl-CoA + CoA <=> 3-Oxochol-4-en-24-oyl-CoA + Propanoyl-CoA (R13467, EC 2.3.1.16). Catalysed by acetyl-CoA acyltransferase: fadA, fadI, AMBAS45_08580.
  3,22-Dioxochol-4-en-24-oyl-CoA => Acetyl-CoA + 3-Oxopregnene-20-carboxyl-CoA. 3,22-Dioxochol-4-en-24-oyl-CoA + CoA <=> 3-Oxopregnene-20-carboxyl-CoA + Acetyl-CoA (R13471, EC 2.3.1.16). Catalysed by acetyl-CoA acyltransferase: fadA, fadI, AMBAS45_08580.
